Cardiolipin Biosynthesis CL(14:0/16:0/16:0/16:1(11Z)) (SMP0008099, PW008957)

Organism: Saccharomyces cerevisiae
Category: Metabolite Pathway / Metabolic

Steps
1. Hydrogen Ion + Glycerone phosphate + NADPH => NADP + Glycerol 3-phosphate
2. (2E)-Hexadecenoyl-CoA + Glycerol 3-phosphate => Coenzyme A + 1-palmitoylglycerol 3-phosphate; catalysed by Glycerol-3-phosphate O-acyltransferase (GPT2, SCT1)
3. Palmityl-CoA + 1-palmitoylglycerol 3-phosphate => Coenzyme A + PA(14:0/16:0); catalysed by oleoyl-CoA: lysophosphatidate acyltransferase (LOA1, ALE1, TGL4, SLC1, TGL5)
4. Transport: PA(14:0/16:0) [Mitochondrial Outer Membrane] => PA(14:0/16:0) [Inner Membrane]; transporter: Ups1/Mdm35p heterodimer (UPS1, MDM35)
5. Transport: PA(14:0/16:0) [Endoplasmic Reticulum] => PA(14:0/16:0) [Mitochondrial Outer Membrane]; transporter: ERMES COMPLEX (MMM1, MDM12, MDM10, MDM34)
6. Cytidine triphosphate + Hydrogen Ion + PA(14:0/16:0) => CDP-DG(14:0/16:0) + Pyrophosphate; catalysed by Phosphatidate cytidylyltransferase (CDS1, TAM41); EC 2.7.7.41
7. CDP-DG(14:0/16:0) + Glycerol 3-phosphate => PGP(14:0/16:0) + Cytidine monophosphate + Hydrogen Ion; catalysed by CDP-diacylglycerol--glycerol-3-phosphate 3-phosphatidyltransferase (PGS1); EC 2.7.8.5
8. PGP(14:0/16:0) + Water => PG(14:0/16:0) + Phosphate; catalysed by Phosphatidylglycerophosphatase GEP4, mitochondrial (GEP4); EC 3.1.3.27
9. CDP-DG(16:0/16:1(11Z)) + PG(14:0/16:0) => Cytidine monophosphate + CL(14:0/16:0/16:0/16:1(11Z)) + Hydrogen Ion; catalysed by Cardiolipin synthase (CMP-forming) (CRD1); EC 2.7.8.41
10. CL(14:0/16:0/16:0/16:1(11Z)) => CL(14:0/16:0/16:0/16:1(11Z)) (the change is not specified)
11. CL(14:0/16:0/16:0/16:1(11Z)) => 1-MLCL(0:0/14:0/16:0/16:0); catalysed by lipase Cldp1 (CENPK1137D_3078)
12. 1-MLCL(0:0/14:0/16:0/16:0) => 2-MLCL(14:0/16:0/16:0/0:0)
13. 2-MLCL(14:0/16:0/16:0/0:0) => 2-MLCL(14:0/16:0/16:0/0:0) (the change is not specified)
14. 2-MLCL(14:0/16:0/16:0/0:0) => CL(14:0/16:0/16:0/16:1(11Z)); catalysed by transacylase Taz1p (CENPK1137D_1833)

Proteins
Glycerol-3-phosphate O-acyltransferase 2 (GPT2, P36148); Glycerol-3-phosphate O-acyltransferase 1 (SCT1, P32784); acyl-CoA:lyso-phospholipid acyltransferase (ALE1, Q08548); Probable 1-acyl-sn-glycerol-3-phosphate acyltransferase (SLC1, P33333); Lipase 4 (TGL4, P36165); Lysophosphatidic acid:oleoyl-CoA acyltransferase 1 (LOA1, Q06508); Lipase 5 (TGL5, Q12043); CDP-diacylglycerol--glycerol-3-phosphate 3-phosphatidyltransferase (PGS1, P25578); Phosphatidate cytidylyltransferase, mitochondrial (TAM41, P53230); Phosphatidylglycerophosphatase GEP4, mitochondrial (GEP4, P38812); Protein UPS1, mitochondrial (UPS1, Q05776); Mitochondrial distribution and morphology protein 34 (MDM34, P53083); Phosphatidate cytidylyltransferase (CDS1, P38221); Mitochondrial distribution and morphology protein 35 (MDM35, O60200); Maintenance of mitochondrial morphology protein 1 (MMM1, P41800); Mitochondrial distribution and morphology protein 10 (MDM10, P18409); Mitochondrial distribution and morphology protein 12 (MDM12, Q92328); Cardiolipin synthase (CMP-forming) (CRD1, Q07560); lipase Cldp1 (CENPK1137D_3078, N1P9W4); transacylase Taz1p (CENPK1137D_1833, N1NWI7)

Metabolites
(2E)-Hexadecenoyl-CoA; 1-MLCL(0:0/14:0/16:0/16:0); 1-palmitoylglycerol 3-phosphate; 2-MLCL(14:0/16:0/16:0/0:0); CDP-DG(14:0/16:0); CDP-DG(16:0/16:1(11Z)); CL(14:0/16:0/16:0/16:1(11Z)); Coenzyme A; Cytidine monophosphate; Cytidine triphosphate; Glycerol 3-phosphate; Glycerone phosphate; Hydrogen Ion; NADP; NADPH; PA(14:0/16:0); PG(14:0/16:0); PGP(14:0/16:0); Palmityl-CoA; Phosphate; Pyrophosphate; Water

Summary
The biosynthesis of cardiolipin (CL) begins in the endoplasmic reticulum. Glycerone phosphate interacts with an NADPH resulting in the release of NADP and glycerol 3-phosphate. Glycerol 3-phosphate reacts with glycerol-3-phosphate O-acyltransferase resulting in the release of 1-acyl-sn-glycerol 3-phosphate (lysophosphatidic acid or LysoPA). The resulting compound reacts with an acyl-CoA via lysophosphatidate acyltransferase, resulting in the release of a phosphatidic acid (PA or 1,2-diacyl-sn-glycerol 3-phosphate). Phosphatidic acid is transported to the mitochondrial outer membrane. Once in, it gets transported into the mitochondrial inner membrane. The phosphatidic acid reacts with cytidine triphosphate through a phosphatidate cytidyltransferase resulting in the release of a CDP-diacylglycerol (CDP-DG). The resulting compound reacts with a glycerol 3-phosphate through a CDP-diacylglycerol-glycerol-3-phosphate 3-phosphatidyltransferase resulting in the release of cytidine monophosphate and phosphatidylglycerophosphate (PGP). PGP reacts with phosphatidylglycerophosphatase GEP4 resulting in the release of phosphatidylglycerol (PG). PG reacts with a CDP-DG through a cardiolipin synthase resulting in the release of CL and cytidine monophosphate. Cardiolipin remodelling begins with the removal of an acyl chain to form 1-monolysocardiolipin (1-MLCL) via the lipase Cld1p. This is followed by the enzyme Taz1p transferring an acyl chain from a phospholipid (e.g. phosphatidylcholine) to reform cardiolipin.

References
PMID 8196651, PMID 7961476, PMID 15210723, PMID 7476212, PMID 8789261, PMID 9169874, PMID 11544256, PMID 8196765, PMID 24374639, PMID 7608137, PMID 1332308, PMID 8972579, PMID 8203164